One subsystem of The Consensus Genome-Scale Metabolic Model of Yeast (hongzhonglu/digital_cell_course), a genome-scale metabolic model of Saccharomyces cerevisiae S288C: 3 reactions.

1. L-arabinitol:NAD+ 4-oxidoreductase (L-xylulose-forming), EC 1.1.1.12
   L-arabinitol + NAD → H+ + NADH + L-xylulose  (cytoplasm)
   Note: added after the Biolog update (PR #149); rhea:16381;D-arabinose_C Source | MetaNetX ID curated (PR #220)

2. Xylitol:NADP+ 4-oxidoreductase (L-xylulose-forming), EC 1.1.1.10
   H+ + NADPH + L-xylulose ⇌ NADP(+) + xylitol  (cytoplasm)
   Note: added after the Biolog update (PR #149); rhea:17025;D-arabinose_C Source

3. D-arabinitol:NAT 4-oxidoreductase, EC 1.1.1.11
   NAD + D-arabinitol → D-xylulose + H+ + NADH  (cytoplasm)
   Note: added after the Biolog update (PR #149); rhea:17921;D-arabinose_C Source

Subsystem: Pentose and glucuronate interconversions